SRR9205817.asm1 (Gibbons-Lab/2021_microbiome_course_data), a genome-scale metabolic model of an organism or community that the file does not name: subsystems with one or two reactions
The model file names no subsystems; reactions are grouped by the subsystem or pathway that their identifiers have in BiGG, VMH, KEGG or MetaCyc, so a group may be only a fragment of its pathway.

1 2 Propanediol Catabolism
- (R)-Propane-1,2-diol → H2O + Propanal in the cytosol. R Propane 1 2 diol dehydratase, no gene assigned.

Alternate Carbon
- H+ + L-Lactaldehyde + Nicotinamide adenine dinucleotide phosphate - reduced ⇌ 1,3-Propanediol + Nicotinamide adenine dinucleotide phosphate in the cytosol. 1,3-propanediol dehydrogenase, encoded by k141_110_53.

Pantothenate and CoA biosynthesis
- 2-Dehydropantoate ⇌ 3-Methyl-2-oxobutanoate + Formaldehyde in the cytosol. 2-dehydropantoate formaldehyde-lyase (3-methyl-2-oxobutanoate-forming) (EC 2.1.2.11, 4.1.2.12), encoded by k141_14_25.
- Beta-Alanine + ATP + (R)-Pantoate → AMP + H+ + (R)-Pantothenate + Diphosphate in the cytosol. Pantoate---beta-alanine ligase (EC 6.3.2.1), encoded by k141_43_31.

Ubiquinone and other terpenoid-quinone biosynthesis
- 2-Oxoglutarate + H+ + Isochorismate ⇌ 2-Succinyl-6-hydroxy-2,4-cyclohexadiene-1-carboxylate + CO2 + Pyruvate in the cytosol. 2 succinyl 6 hydroxy 2 4 cyclohexadiene 1 carboxylate synthase (EC 2.2.1.9, 2.5.1.64, 4.1.1.71, 4.1.3.-, 4.2.99.20), encoded by k141_113_24.
- All-trans-Heptaprenyl diphosphate + Isopentenyl diphosphate → All-trans-Octaprenyl diphosphate + Diphosphate in the cytosol. R05611, encoded by k141_89_17.

Benzoate degradation
- Coenzyme A + 3-Oxoadipyl-CoA → Acetyl-CoA + Succinyl-CoA in the cytosol. 3-oxoadipyl-CoA thiolase (EC 2.3.1.16, 2.3.1.174), no gene assigned.
- 4-Carboxymuconolactone + H+ → 5-Oxo-4,5-dihydrofuran-2-acetate + CO2 in the cytosol. 4 carboxymuconolactone decarboxylase (EC 4.1.1.44), encoded by k141_26_3.

Urea cycle and metabolism of amino groups
- 4-Aminobutanal + H2O + Nicotinamide adenine dinucleotide phosphate ⇌ 4-Aminobutanoate + 2 H+ + Nicotinamide adenine dinucleotide phosphate - reduced in the cytosol. 4-Aminobutyraldehyde:NAD+ oxidoreductase (EC 1.2.1.3), no gene assigned.

PHB byosynthesis
- Acetoacetyl-CoA + H+ + Nicotinamide adenine dinucleotide phosphate - reduced ⇌ (R)-3-Hydroxybutyryl-CoA + Nicotinamide adenine dinucleotide phosphate in the cytosol. Acetoacetyl CoA reductase (EC 1.1.1.36), encoded by k141_10_23.

Pentose and glucuronate interconversions
- Alpha-L-Arabinan (3 subunits) + 2 H2O → 3 L-Arabinose in the extracellular space. Alpha-N-arabinofuranosidase, encoded by k141_108_15.
- L-Arabinose + H+ + Nicotinamide adenine dinucleotide phosphate - reduced → L Arabinitol + Nicotinamide adenine dinucleotide phosphate in the cytosol. Arabinose reductase (EC 1.1.1.2, 1.1.1.21), encoded by k141_10_30 or k141_27_26.

Amino acid metabolism: Valine, Leucine and Isoleucine biosynthesis
- 2-(alpha-Hydroxyethyl)thiamine diphosphate + Pyruvate → (S)-2-Acetolactate + Thiamine diphosphate in the cytosol. Acetolactate synthase (step 2), encoded by k141_101_22 or k141_134_47.

Alternate Carbon, Butanediol Metabolism
- R Acetoin + Coenzyme A + Nicotinamide adenine dinucleotide → Acetaldehyde + Acetyl-CoA + H+ + Nicotinamide adenine dinucleotide - reduced in the cytosol. Acetoin dehydrogenase, encoded by k141_101_19 and k141_101_22.

Vitamins & Cofactor Biosynthesis
- Adenosyl cobinamide + H2O ⇌ Adenosyl-cobyric acid + 1-Aminopropan-2-ol in the cytosol. MNXR85327 (EC 3.5.1.90), no gene assigned.

aminophosphonate metabolism
- 2-Aminoethylphosphonate + Pyruvate → Phosphonoacetaldehyde + L-Alanine + H+ in the cytosol. 2 aminoethylphosphonate pyruvate transaminase (EC 2.6.1.37), encoded by k141_111_18.
- Phosphonoacetaldehyde + H2O → Acetaldehyde + Phosphate in the cytosol. Phosphonoacetaldehyde hydrolase (EC 3.11.1.1), encoded by k141_111_18 or k141_111_19 or k141_2_46.

Phosphonate and phosphinate metabolism
- 2-Aminoethylphosphonate + Pyruvate ⇌ L-Alanine + Phosphonoacetaldehyde + H+ in the cytosol. 2 aminoethylphosphonate pyruvate transaminase, encoded by k141_111_18.
- H2O + Phosphonoacetaldehyde → Acetaldehyde + Phosphate in the cytosol. Phosphonoacetaldehyde hydrolase, encoded by k141_111_19.

Thiamine metabolism
- 5-amino-1-(5-phospho-D-ribosyl)imidazole + 2 H+ → 4-Amino-5-hydroxymethyl-2-methylpyrimidine + Glycolaldehyde + Phosphate in the cytosol. 4 amino 5 hydroxymethyl 2 methylpyrimidine synthetase, encoded by k141_143_149.
- L-Cysteine + 1-deoxy-D-xylulose + Oxidized ferredoxin + L-Tyrosine → 4-Hydroxy-benzyl alcohol + 4-Methyl-5-(2-hydroxyethyl)-thiazole + CO2 + Reduced ferredoxin + H2O + 2 H+ + Ammonium + Pyruvate in the cytosol. Thiazole synthesis from xylulose, encoded by k141_143_148.

Coenzymes and prosthetic groups
- 5-amino-1-(5-phospho-D-ribosyl)imidazole + H2O → 4-Amino-5-hydroxymethyl-2-methylpyrimidine + Glycolaldehyde + 0.5 O2 + Phosphate in the cytosol. 4 amino 5 hydroxymethyl 2 methylpyrimidine synthetase, encoded by k141_143_149.
- Dethiobiotin + 2 Sulfur → Biotin + Hydrogen sulfide in the cytosol. Biotin synthase (EC 2.8.1.6), encoded by k141_101_5.

Amino acid metabolism: Cysteine and Methionine metabolism
- O Acetyl L homoserine + Hydrogen sulfide → Acetate + L-Homocysteine + H+ in the cytosol. O-aceytlhomoserine thiol lyase, encoded by k141_16_12.

Purine metabolism (De novo)
- 5-amino-1-(5-phospho-D-ribosyl)imidazole + ATP + CO2 + H2O → 5-amino-1-(5-phospho-D-ribosyl)imidazole-4-carboxylate + ADP + 2 H+ + Phosphate in the cytosol. Phosphoribosylaminoimidazole carboxylase  ATP dependent, encoded by k141_90_33.
- ATP + Glycine + 5-Phospho-beta-D-ribosylamine ⇌ ADP + N1-(5-Phospho-D-ribosyl)glycinamide + H+ + Phosphate in the cytosol. Phosphoribosylamine---glycine ligase (EC 6.3.4.13), encoded by k141_89_25.

IMP Biosynthesis
- 5-amino-1-(5-phospho-D-ribosyl)imidazole + CO2 ⇌ 5-amino-1-(5-phospho-D-ribosyl)imidazole-4-carboxylate + H+ in the cytosol. Phosphoribosylaminoimidazole carboxylase (EC 4.1.1.21), encoded by k141_90_33 or (k141_14_31 and k141_90_33).

Glycerolipid metabolism
- D-Glyceraldehyde + H+ + Nicotinamide adenine dinucleotide phosphate - reduced ⇌ Glycerol + Nicotinamide adenine dinucleotide phosphate in the cytosol. Alcohol dehydrogenase  glycerol  NADP (EC 1.1.1.2, 1.1.1.21, 1.1.1.372, 1.1.1.72), encoded by k141_10_30 or k141_130_94 or k141_27_26 or k141_27_36.

Ubiquinone Biosynthesis
- 2-Demethylmenaquinone 8 + S-Adenosyl-L-methionine + H+ → S-Adenosyl-L-homocysteine + Menaquinol 8 in the cytosol. S-adenosylmethione:2-demthylmenaquinone methyltransferase (menaquinone 8), encoded by k141_59_7.

beta-Alanine metabolism
- L-Carnosine + H2O → Beta-Alanine + L-Histidine in the cytosol. Nalpha-(beta-alanyl)-L-histidine hydrolase IR, encoded by k141_48_65.
- Beta-Alanine + Pyruvate ⇌ L-Alanine + Malonate semialdehyde in the cytosol. B alanine pyruvate aminotransferase (EC 2.6.1.18), encoded by k141_101_5.

ARG transport
- L-Arginine [extracellular space] + Ornithine [cytosol] ⇌ L-Arginine [cytosol] + Ornithine [extracellular space]. Arginine/ornithine antiporter, encoded by k141_54_128.

Alanine, aspartate and glutamate metabolism
- L-Aspartate + H+ → L-Alanine + CO2 in the cytosol. Aspartate 4-decarboxylase (EC 4.1.1.12), encoded by k141_112_5.

Cell Envelope Biosynthesis, Cellulose Metabolism
- Cellobiose + H2O → 2 D-Glucose in the periplasm. Beta glucosidase  periplasmic, encoded by k141_117_3.

Alternate Carbon and Nitrogen source, Nucleotide Metabolism
- 3-Ureidoisobutyrate + H2O + 2 H+ → L-3-Amino-isobutanoate + CO2 + Ammonium in the cytosol. Beta ureidopropionase, no gene assigned.

ROS Detoxification
- 2 Hydrogen peroxide → 2 H2O + O2 in the cytosol. Catalase (EC 1.11.1.21, 1.11.1.6), encoded by k141_99_10.
- 2 H+ + 2 Superoxide anion → Hydrogen peroxide + O2 in the cytosol. Superoxide dismutase (EC 1.15.1.1), encoded by k141_143_145.

Other function
- Choline + Flavin adenine dinucleotide oxidized → Betaine aldehyde + Flavin adenine dinucleotide reduced in the cytosol. Choline dehydrogenase  FAD dependent (EC 1.1.99.1), encoded by k141_130_94.

Alternate Carbon and Nitrogen source, D Amino acids Metabolism
- Flavin adenine dinucleotide oxidized + H2O + D-Methionine → 2-keto-4-methylthiobutyrate + Flavin adenine dinucleotide reduced + Ammonium in the cytosol. D Amino acid dehydrogenase  D met, no gene assigned.

Pyrimidine Biosynthesis
- Nicotinamide adenine dinucleotide - reduced + Orotate + H+ → (S)-Dihydroorotate + Nicotinamide adenine dinucleotide in the cytosol. Dihydoorotic acid dehydrogenase (EC 1.3.1.14), encoded by k141_143_27.

Alternate Carbon, Ascorbate and Aldarate Metabolism
- 2,5-diketo-D-gluconate + H+ + Nicotinamide adenine dinucleotide phosphate - reduced → 2-Dehydro-D-gluconate + Nicotinamide adenine dinucleotide phosphate in the cytosol. 2 5 diketo D gluconate reductase, encoded by k141_27_26.

Methionine Salvage
- 2,3-diketo-5-methylthio-1-phosphopentane + H2O → 1,2-Dihydroxy-5-(methylthio)pent-1-en-3-one + Phosphate in the cytosol. Enolase-phosphatase E1 (EC 3.1.3.77), no gene assigned.

Energy Metabolism
- Flavin adenine dinucleotide reduced + Menaquinone 8 → Flavin adenine dinucleotide oxidized + Menaquinol 8 in the cytosol. Menaquinone:FAD oxidoreductase, encoded by k141_77_23 or (k141_77_22 and k141_77_23).

Oxidoreduction of electron transfer metabolites
- Oxidized ferredoxin + Hydrogen → Reduced ferredoxin + 2 H+ in the cytosol. FNRR3, encoded by k141_96_19.
- H+ + Nicotinamide adenine dinucleotide phosphate - reduced + Succinyl-CoA ⇌ Coenzyme A + Nicotinamide adenine dinucleotide phosphate + Succinic semialdehyde in the cytosol. Succinyl-coA reductase (NADPH) (EC 1.2.1.76), no gene assigned.

Cholesterol metabolism
- Farnesyl diphosphate + Isopentenyl diphosphate → Geranylgeranyl diphosphate + Diphosphate in the cytosol. Farnesyltranstransferase (EC 2.5.1.29), encoded by k141_134_30 or k141_57_48 or k141_89_17.

Lysine degradation
- Glutaryl-CoA mitochondria ⇌ Crotonoyl-CoA + CO2 + H+ in the cytosol. GCDH, no gene assigned.

Vitamin B12 and protoheme metabolism
- Adenosyl cobinamide + GTP ⇌ Adenosyl cobinamide phosphate + GDP + H+ in the cytosol. GDOCBIK, encoded by k141_143_64.

Glucan Metabolism
- Beta-1,3/1,4-glucan (Barley, n=4, Glc beta1->3,4 Glc) + 3 H2O → 4 D-Glucose in the cytosol. Glucan hydrolysis by beta-1,4- and beta-1,3 glucosidase, encoded by k141_10_39 or k141_2_39.
- Beta-1,3/1,4-glucan (Barley, n=6, Glc beta1->3,4 Glc) + 5 H2O → 6 D-Glucose in the cytosol. Glucan hydrolysis by beta-1,4- and beta-1,3 glucosidase, encoded by k141_10_39 or k141_2_39.

Putative Transporters
- 4-Aminobutanoate [cytosol] + L-Glutamate [extracellular space] ⇌ 4-Aminobutanoate [extracellular space] + L-Glutamate [cytosol]. 4-aminobutyrate/glutamate antiport, encoded by k141_57_82.

Photorespiration/Glyoxylate Degredation
- Glyoxylate + H+ + Nicotinamide adenine dinucleotide - reduced + Ammonium → Glycine + H2O + Nicotinamide adenine dinucleotide in the cytosol. Gylcine dehydrogenase (deamidating), encoded by k141_133_87.

Calvin cycle/Pentose phosphate pathway
- (R)-S-Lactoylglutathione ⇌ Reduced glutathione + Methylglyoxal in the cytosol. Glyoxalase I; Ni-dependent (EC 4.4.1.5), encoded by k141_133_64.

Glutathione metabolism
- 2 Reduced glutathione + Hydrogen peroxide → Oxidized glutathione + 2 H2O in the extracellular space. Glutathione peroxidase (EC 1.11.1.9), encoded by k141_96_25.
- 2 Reduced glutathione + Hydrogen peroxide → Oxidized glutathione + 2 H2O in the cytosol. Glutathione peridoxase (EC 1.11.1.9), encoded by k141_73_63 or k141_96_25 or k141_99_23.

Nitrite metabolism
- 2 H+ + Hydroxylamine + Nicotinamide adenine dinucleotide - reduced ⇌ H2O + Nicotinamide adenine dinucleotide + Ammonium in the cytosol. Hydroxylamine reductase (EC 1.7.1.10, 1.7.99.1), encoded by k141_14_9.
- Nitrate + Reduced thioredoxin → H2O + Nitrite + Oxidized thioredoxin in the cytosol. NTRARz, encoded by k141_73_63.

Teichoic acid biosynthesis
- All trans Hexaprenyl diphosphate + Isopentenyl diphosphate → All-trans-Heptaprenyl diphosphate + Diphosphate in the cytosol. Trans-hexaprenyltranstransferase (EC 2.5.1.-), encoded by k141_89_17.

Tyrosine metabolism
- 2-Hydroxyhepta-2-4-dienedioate ⇌ 2-Oxohept-3-ene-1,7-dioate in the cytosol. 2-hydroxyhepta-2,4-diene-1,7-dioate isomerase, encoded by k141_35_115.
- 2-Oxohept-3-ene-1,7-dioate + H2O → 2,4-Dihydroxyhept-2-enedioate in the cytosol. 2-oxo-hept-3-ene-1,7-dioate hydratase (EC 4.2.1.-), no gene assigned.

Sulfite metabolism
- Mercaptopyruvate + Sulfite → Pyruvate + Thiosulfate in the cytosol. 3-Mercaptopyruvate:Cyanide Sulfurtransferase, no gene assigned.

Citrate cycle (TCA cycle)
- Isocitrate + Nicotinamide adenine dinucleotide ⇌ 2-Oxoglutarate + CO2 + Nicotinamide adenine dinucleotide - reduced in the cytosol. Isocitrate dehydrogenase (NAD) (EC 1.1.1.286, 1.1.1.41), encoded by k141_134_39.

Fatty acid elongation
- Acetyl-CoA + 20 H+ + 7 Malonyl CoA + 14 Nicotinamide adenine dinucleotide phosphate - reduced → 7 CO2 + 8 Coenzyme A + 6 H2O + Hexadecanoate (n-C16:0) + 14 Nicotinamide adenine dinucleotide phosphate in the cytosol. B-ketoacyl synthetase (palmitate, n-C16:0) (EC 2.3.1.41, 2.3.1.85), encoded by (k141_130_58 and k141_80_35) or (k141_130_58 and k141_66_15 and k141_73_71) or (k141_11_10 and k141_130_58 and k141_66_15 and k141_73_71 and k141_80_35).

Channel-type facilitator
- H+ [extracellular space] + Potassium [cytosol] → H+ [cytosol] + Potassium [extracellular space]. Potassium transport out via proton antiport, encoded by k141_17_2.
- Zinc [extracellular space] → Zinc [cytosol]. Cation Diffusion Facilitator (Cdf) Tcdb:2.A.4.2.3, encoded by k141_130_120 or k141_71_35 or k141_82_45 or k141_99_29.

Respiratory chain
- D-Lactate + Menaquinone 6 → Menaquinol 6 + Pyruvate in the cytosol. LDH D1, encoded by k141_144_30.
- 3 H+ [cytosol] + Menaquinone 6 [cytosol] + Nicotinamide adenine dinucleotide phosphate - reduced [cytosol] → 2 H+ [extracellular space] + Menaquinol 6 [cytosol] + Nicotinamide adenine dinucleotide phosphate [cytosol]. NDH 1, encoded by k141_10_55 and k141_10_56 and k141_17_2 and k141_17_6 and k141_17_8 and k141_17_9.

Laminarine Metabolism
- H2O + Laminaribiose → 2 D-Glucose in the cytosol. Laminaribiase, encoded by k141_10_39 or k141_2_39.

Membrane Metabolism
- ATP + (R)-3-Hydroxybutanoate + 2 L-Lysine + 2 Nicotinamide adenine dinucleotide phosphate + 3.5 O2 + Octanoyl-CoA (n-C8:0CoA) + Salicylate + L-Serine → ADP + Carboxymycobactin T (R=8 carbon, final carbon is carboxyl group) + CO2 + Coenzyme A + 5 H2O + 2 H+ + 2 Nicotinamide adenine dinucleotide phosphate - reduced + Phosphate in the cytosol. MCBTS3, encoded by k141_48_100 and k141_73_71 and k141_76_107.

Photosynthesis
- H+ + Nicotinamide adenine dinucleotide phosphate - reduced + 0.5 O2 → H2O + Nicotinamide adenine dinucleotide phosphate in the cytosol. Mehler reaction (EC 1.6.3.2), encoded by k141_43_10.

Cofactor and Prosthetic Group Biosynthesis, Terpenoid backbone biosynthesis
- 2-C-methyl-D-erythritol 4-phosphate + CTP + H+ → 4-(cytidine 5'-diphospho)-2-C-methyl-D-erythritol + Diphosphate in the cytosol. 2-C-methyl-D-erythritol 4-phosphate cytidylyltransferase, encoded by k141_68_7.

Cell Wall/Membrane/Envelope Metabolism
- H2O + 1D-myo-Inositol 1-phosphate → Myo-Inositol + Phosphate in the cytosol. Myo-inositol 1-phosphatase, encoded by k141_117_20.
- Phosphoenolpyruvate + UDP-N-acetyl-D-glucosamine → Phosphate + UDP-N-acetyl-3-O-(1-carboxyvinyl)-D-glucosamine in the cytosol. UDP-N-acetylglucosamine 1-carboxyvinyltransferase, encoded by k141_111_25.

Cofactor biosynthesis: Folate biosynthesis
- 2 H+ + 5,10-Methylenetetrahydrofolate + Nicotinamide adenine dinucleotide phosphate - reduced → 5-Methyltetrahydrofolate + Nicotinamide adenine dinucleotide phosphate in the cytosol. 5, 10 methylenetetrahydrofolate reductase NADPH (EC 1.5.1.20), encoded by k141_140_2 or k141_48_24.

Other
- H+ + Ammonia ⇌ Ammonium in the cytosol. Ammomnium proton dissociation, spontaneous (no gene).

Biomass and maintenance functions
- ATP + H2O → ADP + H+ + Phosphate in the cytosol. Nucleoside-triphosphatase (ATP) (EC 3.6.1.15, 3.6.1.3, 3.6.1.5, 3.6.1.8, 3.6.3.1, 3.6.3.10, 3.6.3.11, 3.6.3.12, 3.6.3.14, 3.6.3.15, 3.6.3.16, 3.6.3.17, 3.6.3.18, 3.6.3.19, 3.6.3.2, 3.6.3.20, 3.6.3.21, 3.6.3.22, 3.6.3.23, 3.6.3.24, 3.6.3.25, 3.6.3.26, 3.6.3.27, 3.6.3.28, 3.6.3.29, 3.6.3.3, 3.6.3.30, 3.6.3.31, 3.6.3.32, 3.6.3.33, 3.6.3.34, 3.6.3.35, 3.6.3.36, 3.6.3.37, 3.6.3.38, 3.6.3.39, 3.6.3.4, 3.6.3.40, 3.6.3.41, 3.6.3.42, 3.6.3.43, 3.6.3.44, 3.6.3.46, 3.6.3.47, 3.6.3.48, 3.6.3.49, 3.6.3.5, 3.6.3.50, 3.6.3.51, 3.6.3.52, 3.6.3.53, 3.6.3.54, 3.6.3.6, 3.6.3.7, 3.6.3.8, 3.6.3.9, 3.6.4.1, 3.6.4.10, 3.6.4.11, 3.6.4.12, 3.6.4.13, 3.6.4.2, 3.6.4.3, 3.6.4.4, 3.6.4.5, 3.6.4.6, 3.6.4.7, 3.6.4.8, 3.6.4.9), encoded by k141_54_123 or k141_99_4.
- ATP + H2O → ADP + H+ + Phosphate in the cytosol. ATP maintenance requirement (EC 3.6.1.15, 3.6.1.3, 3.6.1.5), no gene assigned.

Aromatic Acid Breakdown
- 5-Carboxy-2-oxohept-3-enedioate + H+ → 2-Hydroxyhepta-2-4-dienedioate + CO2 in the cytosol. OPET decarboxylase, encoded by k141_35_115.

Porphyrin and chlorophyll metabolism
- Dihydrosirohydrochlorin + Nicotinamide adenine dinucleotide phosphate → H+ + Nicotinamide adenine dinucleotide phosphate - reduced + Sirohydrochlorin in the cytosol. PC2DHG, encoded by k141_143_98.

Gluconeogenesis
- H+ + Lipoamide + Pyruvate → S-Acetyldihydrolipoamide + CO2 in the cytosol. Pyruvate dehydrogenase (lipoamide) (EC 1.2.4.1), encoded by k141_101_21.
- S-Acetyldihydrolipoamide + Coenzyme A ⇌ Acetyl-CoA + Dihydrolipoamide in the cytosol. Pyruvate dehydrogenase (dihydrolipoamide) reversible (EC 2.3.1.12, 2.3.1.168), encoded by k141_101_21.

Phenylalanine metabolism
- H2O + O2 + Phenethylamine → Hydrogen peroxide + Ammonium + Phenylacetaldehyde in the cytosol. Phenethylamine oxidase (EC 1.4.3.21, 1.4.3.22, 1.4.3.4, 1.4.3.6), no gene assigned.

Aromatic Compounds Degradation, Phenylacetyl CoA Catabolom
- Phenylethyl alcohol + Pyrroloquinoline-quinone + H+ → Phenylacetaldehyde + Reduced pyrroloquinoline-quinone in the periplasm. PhenylethylalcoholPQQ oxidoreductase, no gene assigned.

Inorganic polyphosphates metabolism
- 47 GDP + Polyphosphate 50 → 47 GTP + Inorganic triphosphate in the cytosol. Polyphosphate utilization  GDP dependent, encoded by k141_110_51.
- 47 ATP + Inorganic triphosphate ⇌ 47 ADP + Polyphosphate 50 in the cytosol. Polyphosphate kinase  PolyP synthesis, encoded by k141_110_51.

CoA Biosynthesis
- D-4'-Phosphopantothenate + ATP + L-Cysteine → N-((R)-4-Phosphopantothenoyl)-L-cysteine + AMP + H+ + Diphosphate in the cytosol. 4'-Phosphopantothenate:L-cysteine ligase (EC 6.3.2.5), encoded by k141_76_124.

Translation
- Alpha-D-Ribose 5-phosphate + Uracil → H2O + Pseudouridine 5 phosphate in the cytosol. Pseudouridylate synthase, encoded by k141_143_158 or k141_57_33.

Vitamin B6 metabolism
- O2 + Pyridoxine → Hydrogen peroxide + Pyridoxal in the cytosol. Pyridoxine oxidase (EC 1.1.3.12, 1.4.3.5), encoded by k141_133_67.
- H+ + Nicotinamide adenine dinucleotide phosphate - reduced + Pyridoxal → Nicotinamide adenine dinucleotide phosphate + Pyridoxine in the cytosol. Pyridoxine:NADP+ 4-oxidoreductase (EC 1.1.1.65), encoded by k141_27_36.

Pyridoxine Metabolism
- 2 Hydrogen peroxide + Pyridoxamine → 2 H2O + Ammonium + 0.5 O2 + Pyridoxal in the cytosol. Pyridoxal oxidase (EC 1.4.3.5), encoded by k141_133_67.

Raffinose Metabolism
- H2O + Raffinose → D-Fructose + Melibiose in the cytosol. Raffinose hydrolyzing enzyme (EC 3.2.1.26), encoded by k141_82_74.

Alternate Carbon source
- H2O + Raffinose → D-Fructose + Melibiose in the periplasm. Raffinose hydrolase (EC 3.2.1.26), encoded by k141_82_74.

Glycogen and sucrose metabolism
- D-Fructose 6-phosphate + UDPglucose → H+ + Sucrose 6-phosphate + UDP in the cytosol. Sucrose phosphate synthase (EC 2.4.1.14), encoded by k141_43_26.

FUM transport
- Fumarate [extracellular space] + Succinate [cytosol] ⇌ Fumarate [cytosol] + Succinate [extracellular space]. Succinate:fumarate antiporter, encoded by k141_53_38.

PEP-dependent transporter
- Phosphoenolpyruvate [cytosol] + Tagatose [extracellular space] → Pyruvate [cytosol] + D-Tagatose 6-phosphate [cytosol]. TGTpts, no gene assigned.

Thiamin Biosynthesis
- L-Cysteine + 1-deoxy-D-xylulose + L-Tyrosine → 4-Hydroxy-benzyl alcohol + 4-Methyl-5-(2-hydroxyethyl)-thiazole + CO2 + H2O + 2 H+ + Ammonium + Pyruvate in the cytosol. THZSN, encoded by k141_143_152.

Tryptophan metabolism
- 2-Oxoglutarate + L-Tryptophan ⇌ L-Glutamate + Indolepyruvate in the cytosol. Tryptophan transaminase (EC 2.6.1.27), encoded by k141_148_26 or k141_39_46.

Aminosugar metabolism
- H2O + UDP-N-acetyl-D-glucosamine ⇌ N-Acetyl-D-mannosamine + H+ + UDP in the cytosol. UDP-N-acetyl-D-glucosamine 2-epimerase (Hydrolysis) (EC 3.2.1.183, 5.1.3.14, 5.1.3.7), encoded by k141_10_10 or k141_10_18 or k141_10_4 or k141_33_10 or k141_37_16 or k141_95_12.
- UDP-N-acetyl-D-glucosamine ⇌ UDP-N-acetyl-D-galactosamine in the cytosol. UDP-N-acetylglucosamine 4-epimerase (EC 5.1.3.2, 5.1.3.7), encoded by k141_106_7 or k141_10_4 or k141_143_178 or k141_43_124.